Metabolite Repair in Limosilactobacillus reuteri
Subsystem of Lreu_LR4 (Lactobacillus_reuteri_MM41A_GEM), a genome-scale metabolic model of Limosilactobacillus reuteri. It holds 4 reactions and 2 genes.
The model file names no subsystems; reactions are grouped by the subsystem or pathway that their identifiers have in BiGG, VMH, KEGG or MetaCyc, so a group may be only a fragment of its pathway.

1. NADH hydratase
   H2O + NADH => (R)-NADHX  (cytosol)
   Genes: s0001_missing or DKZ21_04890

2. NADH hydratase
   H2O + NADH => Adenosine 5'-(3-{5-[(2S)-5-carbamoyl-2-hydroxy-3,4-dihydropyridin-1-yl]-5-deoxy-?-D-ribofuranosyl} dihydrogen diphosphate)  (cytosol)
   Genes: s0001_missing or DKZ21_04890

3. NADPH hydratase
   H2O + NADPH => (R)-NADPHX  (cytosol)
   Genes: s0001_missing or DKZ21_04890

4. NADPH hydratase
   H2O + NADPH => (S)-NADPHX  (cytosol)
   Genes: DKZ21_04890 or s0001_missing

Genes: s0001_missing, DKZ21_04890